A KEGG organism pathway
Organism: Dechloromonas sp. HYN0024 (Prokaryotes > Bacteria > Betaproteobacteria > Dechloromonas) (part 2 of 2)
The steps and any description are KEGG's general ones. This genome's genes are matched to them by orthology.

Further reactions:
- Glycine <=> Ammonia. Glycine + Tetrahydrofolate + NAD+ <=> 5,10-Methylenetetrahydrofolate + Ammonia + CO2 + NADH + H+ (R01221, EC 1.4.1.27). Catalysed by glycine cleavage system P protein (glycine dehydrogenase): gcvP (HYN24_08430); dihydrolipoyl dehydrogenase: lpdA (HYN24_01945), lpdA (HYN24_09580); glycine cleavage system T protein (aminomethyltransferase): gcvT (HYN24_08420); glycine cleavage system H protein: HYN24_00280, gcvH (HYN24_08425).
- D-Fructose 6-phosphate <=> D-Mannose 6-phosphate. D-Mannose 6-phosphate <=> D-Fructose 6-phosphate (R00772, EC 5.3.1.8). Catalysed by mannose-1-phosphate guanylyltransferase / mannose-6-phosphate isomerase: HYN24_08450.
- D-Mannose 6-phosphate <=> D-Mannose 1-phosphate (R01818, EC 5.4.2.8). Catalysed by phosphomannomutase / phosphoglucomutase: HYN24_11910.
- D-Mannose 1-phosphate <=> GDP-mannose. GTP + D-Mannose 1-phosphate <=> Diphosphate + GDP-mannose (R00885, EC 2.7.7.13). Catalysed by mannose-1-phosphate guanylyltransferase / mannose-6-phosphate isomerase: HYN24_08450.
- Uroporphyrinogen III <=> Precorrin 2. 2 S-Adenosyl-L-methionine + Uroporphyrinogen III <=> 2 S-Adenosyl-L-homocysteine + Precorrin 2 (R03194, EC 2.1.1.107). Catalysed by uroporphyrin-III C-methyltransferase: HYN24_13485.
- Anthraniloyl-CoA <=> 2-Methylquinolin-4-ol. Anthraniloyl-CoA + 2 Malonyl-CoA <=> 2-Methylquinolin-4-ol + 3 CO2 + 3 CoA (R12049, EC 2.3.1.-). Catalysed by acyl carrier protein: HYN24_07130, HYN24_15560, HYN24_15570.
- Indoleglycerol phosphate <=> Indole. Indoleglycerol phosphate <=> Indole + D-Glyceraldehyde 3-phosphate (R02340, EC 4.2.1.20). Catalysed by tryptophan synthase alpha chain: HYN24_11475; tryptophan synthase beta chain: trpB; tryptophan synthase beta chain: HYN24_13655.
- L-Methionine <=> S-Adenosyl-L-methionine. Orthophosphate + Diphosphate + S-Adenosyl-L-methionine <=> ATP + L-Methionine + H2O (R00177, EC 2.5.1.6). Catalysed by S-adenosylmethionine synthetase: HYN24_00960.
- Prephenate <=> L-Arogenate. Oxaloacetate + L-Arogenate <=> L-Aspartate + Prephenate (R01731, EC 2.6.1.57). Catalysed by aromatic-amino-acid transaminase: HYN24_07050.
- Siroheme <=> 12,18-Didecarboxysiroheme. Siroheme <=> 12,18-Didecarboxysiroheme + 2 CO2 (R12000, EC 4.1.1.111). Catalysed by siroheme decarboxylase: HYN24_11635, HYN24_11640, HYN24_11645.
- L-Arogenate <=> L-Phenylalanine. L-Arogenate <=> L-Phenylalanine + H2O + CO2 (R00691, EC 4.2.1.51). Catalysed by chorismate mutase / prephenate dehydratase: HYN24_10300.
- L-Glutamate + L-Cysteine => gamma-L-Glutamyl-L-cysteine. ATP + L-Glutamate + L-Cysteine <=> ADP + Orthophosphate + gamma-L-Glutamyl-L-cysteine (R00894, EC 6.3.2.2). Catalysed by glutamate---cysteine ligase: gshA (HYN24_00070).
- trans,trans-Farnesyl diphosphate <=> di-trans,poly-cis-Undecaprenyl diphosphate. trans,trans-Farnesyl diphosphate + 8 Isopentenyl diphosphate <=> di-trans,poly-cis-Undecaprenyl diphosphate + 8 Diphosphate (R06447, EC 2.5.1.31). Catalysed by undecaprenyl diphosphate synthase: uppS (HYN24_08380).
- trans,trans-Farnesyl diphosphate <=> all-trans-Octaprenyl diphosphate. trans,trans-Farnesyl diphosphate + 5 Isopentenyl diphosphate <=> all-trans-Octaprenyl diphosphate + 5 Diphosphate (R09248, EC 2.5.1.90). Catalysed by octaprenyl-diphosphate synthase: HYN24_02875.
- S-Farnesyl protein <=> Protein C-terminal S-farnesyl-L-cysteine. S-Farnesyl protein + H2O <=> Protein C-terminal S-farnesyl-L-cysteine + Peptide (R09845, EC 3.4.24.84). Catalysed by STE24 endopeptidase: HYN24_05160.
- Acyl-carrier protein + Malonyl-CoA <=> Malonyl-[acyl-carrier protein]. Malonyl-CoA + Acyl-carrier protein <=> CoA + Malonyl-[acyl-carrier protein] (R01626, EC 2.3.1.39). Catalysed by [acyl-carrier-protein] S-malonyltransferase: fabD (HYN24_07120).
- Acetyl-CoA <=> Malonyl-CoA. ATP + Acetyl-CoA + HCO3- <=> ADP + Orthophosphate + Malonyl-CoA (R00742, EC 6.4.1.2). Catalysed by acetyl-CoA carboxylase, biotin carboxylase subunit: accC (HYN24_14735); acetyl-CoA carboxylase carboxyl transferase subunit alpha: HYN24_03860; acetyl-CoA carboxylase carboxyl transferase subunit beta: HYN24_11470; acetyl-CoA carboxylase biotin carboxyl carrier protein: HYN24_14740.
- Acetate <=> Acetyl-CoA. ATP + Acetate + CoA <=> AMP + Diphosphate + Acetyl-CoA (R00235, EC 6.2.1.1). Catalysed by acetyl-CoA synthetase: acs (HYN24_09270).
- Propanoyl-CoA + Acetyl-CoA <=> 2-Methylacetoacetyl-CoA. Propanoyl-CoA + Acetyl-CoA <=> CoA + 2-Methylacetoacetyl-CoA (R00927, EC 2.3.1.16). Catalysed by acetyl-CoA acyltransferase: HYN24_05805.
- Acetaldehyde <=> Acetate. Acetaldehyde + NADP+ + H2O <=> Acetate + NADPH + H+ (R00711, EC 1.2.1.-). Catalysed by aldehyde dehydrogenase: HYN24_10955.
- Malonyl-CoA <=> Dodecanoyl-[acyl-carrier protein]. Malonyl-CoA + Acetyl-CoA <=> Dodecanoyl-[acyl-carrier protein] (R11671). Catalysed by 3-oxoacyl-[acyl-carrier protein] reductase: fabG (HYN24_07125), fabG (HYN24_15645); enoyl-[acyl-carrier protein] reductase I: fabI (HYN24_07515), fabI (HYN24_11085); [acyl-carrier-protein] S-malonyltransferase: fabD.
- Pyruvate <=> Phosphoenolpyruvate. ATP + Pyruvate + H2O <=> AMP + Phosphoenolpyruvate + Orthophosphate (R00199, EC 2.7.9.2). Catalysed by pyruvate, water dikinase: HYN24_08265.
- Pyruvate <=> Phosphoenolpyruvate. ATP + Pyruvate <=> ADP + Phosphoenolpyruvate (R00200, EC 2.7.1.40). Catalysed by pyruvate kinase: pyk (HYN24_13325).
- Pyruvate <=> Acetyl-CoA. Pyruvate + CoA + NAD+ <=> Acetyl-CoA + CO2 + NADH + H+ (R00209, EC 1.2.1.104). Catalysed by pyruvate dehydrogenase E1 component: aceE (HYN24_01955); dihydrolipoyl dehydrogenase: lpdA; pyruvate dehydrogenase E2 component (dihydrolipoyllysine-residue acetyltransferase): aceF (HYN24_01950).
- Pyruvate <=> Acetyl-CoA. 2 Reduced ferredoxin + Acetyl-CoA + CO2 + 2 H+ <=> 2 Oxidized ferredoxin + Pyruvate + CoA (R01196, EC 1.2.7.1). Catalysed by pyruvate-ferredoxin/flavodoxin oxidoreductase: nifJ (HYN24_06180).
- Oxaloacetate <=> Phosphoenolpyruvate. GTP + Oxaloacetate <=> GDP + Phosphoenolpyruvate + CO2 (R00431, EC 4.1.1.32). Catalysed by phosphoenolpyruvate carboxykinase (GTP): HYN24_03130.
- Oxaloacetate <=> Phosphoenolpyruvate. ITP + Oxaloacetate <=> IDP + Phosphoenolpyruvate + CO2 (R00726, EC 4.1.1.32). Catalysed by phosphoenolpyruvate carboxykinase (GTP): HYN24_03130.
- 4-Coumarate <=> 4-Hydroxystyrene. 4-Coumarate <=> 4-Hydroxystyrene + CO2 (R02952, EC 4.1.1.102). Catalysed by flavin prenyltransferase: HYN24_00410.
- L-Tyrosine <=> 3-(4-Hydroxyphenyl)pyruvate. L-Tyrosine + 2-Oxoglutarate <=> 3-(4-Hydroxyphenyl)pyruvate + L-Glutamate (R00734, EC 2.6.1.57, 2.6.1.9). Catalysed by histidinol-phosphate aminotransferase: HYN24_10285, HYN24_12345; aromatic-amino-acid transaminase: HYN24_07050.
- Dimethylallyl diphosphate <=> tRNA containing 6-isopentenyladenosine. Dimethylallyl diphosphate + tRNA adenine <=> Diphosphate + tRNA containing 6-isopentenyladenosine (R01122, EC 2.5.1.75). Catalysed by tRNA dimethylallyltransferase: miaA (HYN24_04180).
- Dimethylallyl diphosphate <=> 1-Hydroxy-2-methyl-2-butenyl 4-diphosphate. Dimethylallyl diphosphate + 2 Oxidized ferredoxin + H2O <=> 1-Hydroxy-2-methyl-2-butenyl 4-diphosphate + 2 Reduced ferredoxin + 2 H+ (R08210, EC 1.17.7.4). Catalysed by 4-hydroxy-3-methylbut-2-en-1-yl diphosphate reductase: HYN24_04860.
- Menaquinone <=> Menaquinol. Menaquinone + H+ + NADH <=> Menaquinol + NAD+ (R02964, EC 1.6.5.2). Catalysed by NAD(P)H dehydrogenase (quinone): HYN24_03970, HYN24_14095; NAD(P)H dehydrogenase (quinone): HYN24_02400, HYN24_04725.
- Phylloquinol <=> Phylloquinone. Phylloquinone + NADH + H+ <=> Phylloquinol + NAD+ (R03816, EC 1.6.5.2). Catalysed by NAD(P)H dehydrogenase (quinone): HYN24_03970, HYN24_14095; NAD(P)H dehydrogenase (quinone): HYN24_02400, HYN24_04725.
- L-Valine <=> 3-Methyl-2-oxobutanoic acid. L-Valine + Pyruvate <=> 3-Methyl-2-oxobutanoic acid + L-Alanine (R01215, EC 2.6.1.66). Catalysed by alanine-synthesizing transaminase: HYN24_06525.
- 2-Oxoglutarate <=> Succinyl-CoA. 2-Oxoglutarate + CoA + NAD+ <=> Succinyl-CoA + CO2 + NADH + H+ (R08549, EC 1.2.1.105). Catalysed by 2-oxoglutarate dehydrogenase E1 component: HYN24_09590; dihydrolipoyl dehydrogenase: lpdA; 2-oxoglutarate dehydrogenase E2 component (dihydrolipoamide succinyltransferase): HYN24_09585.
- L-Glutamate <=> 2-Oxoglutarate. 2 L-Glutamate + NADP+ <=> L-Glutamine + 2-Oxoglutarate + NADPH + H+ (R00114, EC 1.4.1.13). Catalysed by glutamate synthase (NADPH) large chain: HYN24_01100; glutamate synthase (NADPH) small chain: HYN24_01105.
- L-Glutamate <=> L-Glutamyl 5-phosphate. ATP + L-Glutamate <=> ADP + L-Glutamyl 5-phosphate (R00239, EC 2.7.2.11). Catalysed by glutamate 5-kinase: HYN24_12685.
- L-Glutamate <=> N-Acetyl-L-glutamate. Acetyl-CoA + L-Glutamate <=> CoA + N-Acetyl-L-glutamate (R00259, EC 2.3.1.1). Catalysed by glutamate N-acetyltransferase / amino-acid N-acetyltransferase: argJ (HYN24_12800); amino-acid N-acetyltransferase: HYN24_13265.
- N-Acetyl-L-glutamate <=> N-Acetyl-L-glutamate 5-phosphate. ATP + N-Acetyl-L-glutamate <=> ADP + N-Acetyl-L-glutamate 5-phosphate (R02649, EC 2.7.2.8). Catalysed by acetylglutamate kinase: argB (HYN24_02720).
- Uroporphyrinogen I <=> Coproporphyrinogen I. Uroporphyrinogen I <=> Coproporphyrinogen I + 4 CO2 (R04972, EC 4.1.1.37). Catalysed by uroporphyrinogen decarboxylase: HYN24_00155.
- 3-Phospho-D-glycerate <=> 3-Phospho-D-glyceroyl phosphate. ATP + 3-Phospho-D-glycerate <=> ADP + 3-Phospho-D-glyceroyl phosphate (R01512, EC 2.7.2.3). Catalysed by phosphoglycerate kinase: HYN24_13320.
- L-Serine <=> Pyruvate. L-Serine <=> Pyruvate + Ammonia (R00220, EC 4.3.1.19). Catalysed by threonine dehydratase: ilvA (HYN24_15340).
- L-Serine <=> O-Phospho-L-serine. O-Phospho-L-serine + H2O <=> L-Serine + Orthophosphate (R00582, EC 3.1.3.3). Catalysed by phosphoserine phosphatase: serB (HYN24_06820); phosphoserine / homoserine phosphotransferase: thrH.
- O-Phospho-L-serine <=> 3-Phosphonooxypyruvate. O-Phospho-L-serine + 2-Oxoglutarate <=> 3-Phosphonooxypyruvate + L-Glutamate (R04173, EC 2.6.1.52). Catalysed by phosphoserine aminotransferase: HYN24_10305.
- L-Cystathionine <=> L-Homocysteine. L-Cystathionine + H2O <=> L-Homocysteine + Ammonia + Pyruvate (R01286, EC 4.4.1.13). Catalysed by cysteine-S-conjugate beta-lyase: HYN24_15360.
- L-Homocysteine <=> L-Methionine. 5-Methyltetrahydrofolate + L-Homocysteine <=> Tetrahydrofolate + L-Methionine (R00946, EC 2.1.1.13). Catalysed by 5-methyltetrahydrofolate--homocysteine methyltransferase: HYN24_00210.
- 2-(2'-Methylthio)ethylmalic acid <=> 3-(2'-Methylthio)ethylmalic acid (R08620, EC 4.2.1.170). Catalysed by 3-isopropylmalate/(R)-2-methylmalate dehydratase large subunit: leuC.
- 2-Oxo-5-methylthiopentanoic acid <=> Homomethionine. 2-Oxo-5-methylthiopentanoic acid + L-Amino acid <=> Homomethionine + 2-Oxo acid (R08622, EC 2.6.1.-). Catalysed by branched-chain amino acid aminotransferase: HYN24_11885.
- D-Glycerate <=> 2-Phospho-D-glycerate. D-Glycerate + ATP <=> 2-Phospho-D-glycerate + ADP (R08572, EC 2.7.1.165). Catalysed by glycerate 2-kinase: HYN24_11990.
- 2-Phospho-D-glycerate <=> Phosphoenolpyruvate. 2-Phospho-D-glycerate <=> Phosphoenolpyruvate + H2O (R00658, EC 4.2.1.11). Catalysed by enolase 1/2/3: HYN24_06595.
- 2-Phospho-D-glycerate <=> 3-Phospho-D-glycerate (R01518, EC 5.4.2.11, 5.4.2.12). Catalysed by 2,3-bisphosphoglycerate-independent phosphoglycerate mutase: HYN24_01200; 2,3-bisphosphoglycerate-dependent phosphoglycerate mutase: HYN24_02585.
- Ammonia <=> L-Glutamine. L-Glutamine + H2O <=> L-Glutamate + Ammonia (R00256, EC 6.3.5.5). Catalysed by carbamoyl-phosphate synthase large subunit: HYN24_11245; carbamoyl-phosphate synthase small subunit: HYN24_11250.
- L-Proline <=> (S)-1-Pyrroline-5-carboxylate. L-Proline + NAD+ <=> (S)-1-Pyrroline-5-carboxylate + NADH + H+ (R01248, EC 1.5.1.2). Catalysed by pyrroline-5-carboxylate reductase: HYN24_14505.
- L-Proline <=> (S)-1-Pyrroline-5-carboxylate. L-Proline + NADP+ <=> (S)-1-Pyrroline-5-carboxylate + NADPH + H+ (R01251, EC 1.5.1.2). Catalysed by pyrroline-5-carboxylate reductase: HYN24_14505.
- ATP + Glycerol <=> ADP + sn-Glycerol 3-phosphate (R00847, EC 2.7.1.30). Catalysed by glycerol kinase: glpK (HYN24_07545).
- CDP-diacylglycerol <=> Phosphatidylserine. CDP-diacylglycerol + L-Serine <=> CMP + Phosphatidylserine (R01800, EC 2.7.8.8). Catalysed by CDP-diacylglycerol---serine O-phosphatidyltransferase: pssA (HYN24_04710).
- Phosphatidylserine <=> Phosphatidylethanolamine. Phosphatidylserine <=> Phosphatidylethanolamine + CO2 (R02055, EC 4.1.1.65). Catalysed by phosphatidylserine decarboxylase: psd (HYN24_09730).
- Phosphatidate <=> CDP-diacylglycerol. CTP + Phosphatidate <=> Diphosphate + CDP-diacylglycerol (R01799, EC 2.7.7.41). Catalysed by phosphatidate cytidylyltransferase: HYN24_08375.
- Phosphatidate <=> 1-Acyl-sn-glycerol 3-phosphate. Phosphatidate + CoA <=> 1-Acyl-sn-glycerol 3-phosphate + Acyl-CoA (R02241, EC 2.3.1.51). Catalysed by 1-acyl-sn-glycerol-3-phosphate acyltransferase: HYN24_13115.
- 1,2-Diacyl-sn-glycerol <=> Phosphatidate. ATP + 1,2-Diacyl-sn-glycerol <=> ADP + Phosphatidate (R02240, EC 2.7.1.107). Catalysed by diacylglycerol kinase (ATP): HYN24_02060, HYN24_13135.
- Phosphatidylethanolamine <=> Phosphatidyl-N-methylethanolamine. S-Adenosyl-L-methionine + Phosphatidylethanolamine <=> S-Adenosyl-L-homocysteine + Phosphatidyl-N-methylethanolamine (R02056, EC 2.1.1.17). Catalysed by phosphatidylethanolamine/phosphatidyl-N-methylethanolamine N-methyltransferase: HYN24_12785.
- Phosphatidyl-N-methylethanolamine <=> Phosphatidyl-N-dimethylethanolamine. S-Adenosyl-L-methionine + Phosphatidyl-N-methylethanolamine <=> S-Adenosyl-L-homocysteine + Phosphatidyl-N-dimethylethanolamine (R03424, EC 2.1.1.71). Catalysed by phosphatidylethanolamine/phosphatidyl-N-methylethanolamine N-methyltransferase: HYN24_12785.
- Phosphatidyl-N-dimethylethanolamine <=> Phosphatidylcholine. S-Adenosyl-L-methionine + Phosphatidyl-N-dimethylethanolamine <=> S-Adenosyl-L-homocysteine + Phosphatidylcholine (R01320, EC 2.1.1.71). Catalysed by phosphatidylethanolamine/phosphatidyl-N-methylethanolamine N-methyltransferase: HYN24_12785.
- ADP <=> ATP. ATP + NDP <=> ADP + Nucleoside triphosphate (R00331, EC 2.7.4.6). Catalysed by nucleoside-diphosphate kinase: HYN24_05290.
- L-Glutamate 5-semialdehyde <=> L-Glutamyl 5-phosphate. L-Glutamate 5-semialdehyde + Orthophosphate + NADP+ <=> L-Glutamyl 5-phosphate + NADPH + H+ (R03313, EC 1.2.1.41). Catalysed by glutamate-5-semialdehyde dehydrogenase: HYN24_02295.
- N-Acetyl-L-glutamate 5-semialdehyde <=> N-Acetyl-L-glutamate 5-phosphate. N-Acetyl-L-glutamate 5-semialdehyde + Orthophosphate + NADP+ <=> N-Acetyl-L-glutamate 5-phosphate + NADPH + H+ (R03443, EC 1.2.1.38). Catalysed by N-acetyl-gamma-glutamyl-phosphate reductase: argC (HYN24_08015).
- S-Adenosylmethioninamine + Putrescine <=> Spermidine. S-Adenosylmethioninamine + Putrescine <=> 5'-Methylthioadenosine + Spermidine (R01920, EC 2.5.1.16). Catalysed by spermidine synthase: HYN24_03810, HYN24_08730, HYN24_13780.
- sn-Glycerol 3-phosphate <=> Glycerone phosphate. sn-Glycerol 3-phosphate + NAD+ <=> Glycerone phosphate + NADH + H+ (R00842, EC 1.1.1.94). Catalysed by glycerol-3-phosphate dehydrogenase (NAD(P)+): HYN24_02650.
- sn-Glycerol 3-phosphate <=> Glycerone phosphate. sn-Glycerol 3-phosphate + NADP+ <=> Glycerone phosphate + NADPH + H+ (R00844, EC 1.1.1.94). Catalysed by glycerol-3-phosphate dehydrogenase (NAD(P)+): HYN24_02650.
- sn-Glycerol 3-phosphate <=> Glycerone phosphate. sn-Glycerol 3-phosphate + FAD <=> Glycerone phosphate + FADH2 (R00848, EC 1.1.5.3). Catalysed by glycerol-3-phosphate dehydrogenase: HYN24_07550.
- sn-Glycerol 3-phosphate <=> 1-Acyl-sn-glycerol 3-phosphate. Acyl phosphate + sn-Glycerol 3-phosphate <=> 1-Acyl-sn-glycerol 3-phosphate + Orthophosphate (R12241, EC 2.3.1.275). Catalysed by acyl phosphate:glycerol-3-phosphate acyltransferase: plsY (HYN24_02265).
- D-Ribulose 5-phosphate <=> D-Xylulose 5-phosphate (R01529, EC 5.1.3.1). Catalysed by ribulose-phosphate 3-epimerase: HYN24_12765.
- 2-Polyprenyl-6-methoxyphenol <=> 2-Polyprenyl-6-methoxy-1,4-benzoquinone. 2-Polyprenyl-6-methoxyphenol + Oxygen <=> 2-Polyprenyl-6-methoxy-1,4-benzoquinone + H2O (R08773, EC 1.14.13.-). Catalysed by 2-octaprenyl-6-methoxyphenol hydroxylase: HYN24_13435.
- 2-Polyprenyl-6-methoxy-1,4-benzoquinone <=> 2-Polyprenyl-3-methyl-6-methoxy-1,4-benzoquinone. 2-Polyprenyl-6-methoxy-1,4-benzoquinone + S-Adenosyl-L-methionine <=> 2-Polyprenyl-3-methyl-6-methoxy-1,4-benzoquinone + S-Adenosyl-L-homocysteine (R08774). Catalysed by demethylmenaquinone methyltransferase / 2-methoxy-6-polyprenyl-1,4-benzoquinol methylase: ubiE.
- 2-Polyprenyl-3-methyl-6-methoxy-1,4-benzoquinone <=> 2-Polyprenyl-3-methyl-5-hydroxy-6-methoxy-1,4-benzoquinone. 2-Polyprenyl-3-methyl-6-methoxy-1,4-benzoquinone + Reduced acceptor + Oxygen <=> 2-Polyprenyl-3-methyl-5-hydroxy-6-methoxy-1,4-benzoquinone + Acceptor + H2O (R08775, EC 1.14.13.-). Catalysed by 3-demethoxyubiquinol 3-hydroxylase: coq7.
- D-Fructose 6-phosphate <=> D-Fructose 1,6-bisphosphate. ATP + D-Fructose 6-phosphate <=> ADP + D-Fructose 1,6-bisphosphate (R00756, EC 2.7.1.11). Catalysed by ATP-dependent phosphofructokinase / diphosphate-dependent phosphofructokinase: HYN24_04015.
- D-Fructose 1,6-bisphosphate <=> Glycerone phosphate + D-Glyceraldehyde 3-phosphate (R01068, EC 4.1.2.13). Catalysed by fructose-bisphosphate aldolase, class II: HYN24_13330.
- D-Glyceraldehyde 3-phosphate <=> Glycerone phosphate (R01015, EC 5.3.1.1). Catalysed by triosephosphate isomerase (TIM): HYN24_11205.
- D-Glyceraldehyde 3-phosphate <=> 3-Phospho-D-glyceroyl phosphate. D-Glyceraldehyde 3-phosphate + Orthophosphate + NAD+ <=> 3-Phospho-D-glyceroyl phosphate + NADH + H+ (R01061, EC 1.2.1.12). Catalysed by glyceraldehyde 3-phosphate dehydrogenase (phosphorylating): gap (HYN24_13305).
- D-Glyceraldehyde 3-phosphate + D-Fructose 6-phosphate <=> D-Erythrose 4-phosphate + D-Xylulose 5-phosphate. D-Fructose 6-phosphate + D-Glyceraldehyde 3-phosphate <=> D-Erythrose 4-phosphate + D-Xylulose 5-phosphate (R01067, EC 2.2.1.1). Catalysed by transketolase: tkt (HYN24_13300).
- D-Glyceraldehyde 3-phosphate + Sedoheptulose 7-phosphate <=> D-Xylulose 5-phosphate + D-Ribose 5-phosphate. Sedoheptulose 7-phosphate + D-Glyceraldehyde 3-phosphate <=> D-Ribose 5-phosphate + D-Xylulose 5-phosphate (R01641, EC 2.2.1.1). Catalysed by transketolase: tkt.
- D-Ribose 5-phosphate <=> 5-Phospho-alpha-D-ribose 1-diphosphate. ATP + D-Ribose 5-phosphate <=> AMP + 5-Phospho-alpha-D-ribose 1-diphosphate (R01049, EC 2.7.6.1). Catalysed by ribose-phosphate pyrophosphokinase: HYN24_13755.
- D-Ribose 5-phosphate <=> D-Ribulose 5-phosphate (R01056, EC 5.3.1.6). Catalysed by ribose 5-phosphate isomerase A: rpiA (HYN24_13220).
- D-Fructose 6-phosphate <=> D-Fructose 1,6-bisphosphate. D-Fructose 1,6-bisphosphate + H2O <=> D-Fructose 6-phosphate + Orthophosphate (R00762, EC 3.1.3.11). Catalysed by fructose-1,6-bisphosphatase I: HYN24_13290.
- D-Fructose 6-phosphate <=> D-Fructose 1,6-bisphosphate. Diphosphate + D-Fructose 6-phosphate <=> Orthophosphate + D-Fructose 1,6-bisphosphate (R00764, EC 2.7.1.90). Catalysed by ATP-dependent phosphofructokinase / diphosphate-dependent phosphofructokinase: HYN24_04015.
- 2-Oxoadipate <=> Glutaryl-CoA. 2-Oxoadipate + CoA + NAD+ <=> Glutaryl-CoA + CO2 + NADH + H+ (R01933, EC 1.2.1.-). Catalysed by dihydrolipoyl dehydrogenase: lpdA; 2-oxoglutarate dehydrogenase E2 component (dihydrolipoamide succinyltransferase): HYN24_09585.
- Glutaryl-CoA <=> Crotonoyl-CoA. Glutaryl-CoA + Electron-transferring flavoprotein <=> Crotonoyl-CoA + Reduced electron-transferring flavoprotein + CO2 (R02488, EC 1.3.8.6). Catalysed by glutaryl-CoA dehydrogenase: HYN24_02290.
- Indole <=> L-Tryptophan. L-Serine + Indole <=> L-Tryptophan + H2O (R00674, EC 4.2.1.20). Catalysed by tryptophan synthase alpha chain: HYN24_11475; tryptophan synthase beta chain: trpB; tryptophan synthase beta chain: HYN24_13655.
- S-Adenosyl-L-methionine <=> S-Adenosylmethioninamine. S-Adenosyl-L-methionine + H+ <=> S-Adenosylmethioninamine + CO2 (R00178, EC 4.1.1.50). Catalysed by S-adenosylmethionine decarboxylase: speD (HYN24_00125).
- L-Arginine <=> Urea + L-Ornithine. L-Arginine + H2O <=> L-Ornithine + Urea (R00551, EC 3.5.3.1). Catalysed by arginase: HYN24_08455.
- L-Arginine <=> Agmatine. L-Arginine <=> Agmatine + CO2 (R00566, EC 4.1.1.19). Catalysed by arginine decarboxylase: HYN24_02515.
- Propanoyl-CoA <=> (S)-Methylmalonyl-CoA. ATP + Propanoyl-CoA + HCO3- <=> ADP + Orthophosphate + (S)-Methylmalonyl-CoA (R01859, EC 6.4.1.3). Catalysed by propionyl-CoA carboxylase alpha subunit: HYN24_14885; propionyl-CoA carboxylase beta subunit: HYN24_14890.
- Prephenate <=> 3-(4-Hydroxyphenyl)pyruvate. Prephenate + NAD+ <=> 3-(4-Hydroxyphenyl)pyruvate + CO2 + NADH + H+ (R01728, EC 1.3.1.12). Catalysed by prephenate dehydrogenase: HYN24_10280.
- Isocitrate <=> Oxalosuccinate. Isocitrate + NADP+ <=> Oxalosuccinate + NADPH + H+ (R01899, EC 1.1.1.42). Catalysed by isocitrate dehydrogenase: HYN24_04420.
- Oxalosuccinate <=> 2-Oxoglutarate. Oxalosuccinate <=> 2-Oxoglutarate + CO2 (R00268, EC 1.1.1.42). Catalysed by isocitrate dehydrogenase: HYN24_04420.
- (S)-Malate <=> Fumarate. (S)-Malate <=> Fumarate + H2O (R01082, EC 4.2.1.2). Catalysed by fumarate hydratase, class I: HYN24_09280; fumarate hydratase, class II: fumC (HYN24_10035).
- D-Glucose 1-phosphate <=> alpha-D-Glucose 6-phosphate (R00959, EC 5.4.2.2). Catalysed by phosphomannomutase / phosphoglucomutase: HYN24_11910.
- alpha-D-Glucose 6-phosphate <=> beta-D-Glucose 6-phosphate (R02739, EC 5.1.3.15, 5.3.1.9). Catalysed by glucose-6-phosphate 1-epimerase: HYN24_06265; glucose-6-phosphate isomerase: HYN24_02525.
- alpha-D-Glucose 6-phosphate <=> beta-D-Fructose 6-phosphate (R02740, EC 5.3.1.9). Catalysed by glucose-6-phosphate isomerase: HYN24_02525.
- alpha-D-Glucose 6-phosphate <=> D-Fructose 6-phosphate (R13199, EC 5.3.1.9). Catalysed by glucose-6-phosphate isomerase: HYN24_02525.
- D-Glucose 1-phosphate <=> D-Glucose 6-phosphate (R08639, EC 5.4.2.2). Catalysed by phosphomannomutase / phosphoglucomutase: HYN24_11910.
- D-Glucose 6-phosphate <=> D-Fructose 6-phosphate (R00771, EC 5.3.1.9). Catalysed by glucose-6-phosphate isomerase: HYN24_02525.
- 1D-myo-Inositol 3-phosphate <=> myo-Inositol. 1D-myo-Inositol 3-phosphate + H2O <=> myo-Inositol + Orthophosphate (R01187, EC 3.1.3.25). Catalysed by myo-inositol-1(or 4)-monophosphatase: HYN24_09205.
- L-Homoserine <=> O-Succinyl-L-homoserine. Succinyl-CoA + L-Homoserine <=> CoA + O-Succinyl-L-homoserine (R01777, EC 2.3.1.46). Catalysed by homoserine O-acetyltransferase/O-succinyltransferase: HYN24_00680.
- Succinate <=> Succinyl-CoA. ATP + Succinate + CoA <=> ADP + Orthophosphate + Succinyl-CoA (R00405, EC 6.2.1.5). Catalysed by succinyl-CoA synthetase alpha subunit: HYN24_12245; succinyl-CoA synthetase beta subunit: HYN24_12250.
- Succinate <=> Fumarate. Quinone + Succinate <=> Hydroquinone + Fumarate (R02164, EC 1.3.5.1). Catalysed by succinate dehydrogenase flavoprotein subunit: sdhA (HYN24_09610); succinate dehydrogenase iron-sulfur subunit: HYN24_09605; succinate dehydrogenase cytochrome b subunit: sdhC (HYN24_09620); succinate dehydrogenase membrane anchor subunit: sdhD (HYN24_09615).
- L-Threonine <=> 2-Oxobutanoate. L-Threonine <=> 2-Oxobutanoate + Ammonia (R00996, EC 4.3.1.19). Catalysed by threonine dehydratase: ilvA.
- Fe-coproporphyrin III <=> Coproporphyrin III. Fe-coproporphyrin III + 2 H+ <=> Coproporphyrin III + Fe2+ (R11329, EC 4.99.1.9). Catalysed by protoporphyrin/coproporphyrin ferrochelatase: HYN24_11295.
- Aminofructose 6-phosphate <=> Iminoerythrose 4-phosphate. Aminofructose 6-phosphate + D-Ribose 5-phosphate <=> Iminoerythrose 4-phosphate + Sedoheptulose 7-phosphate (R06590, EC 2.2.1.1). Catalysed by transketolase: tkt.
- AMP <=> ADP. ATP + AMP <=> 2 ADP (R00127, EC 2.7.4.3). Catalysed by adenylate kinase: HYN24_04010.
- IMP <=> 1-(5'-Phosphoribosyl)-5-formamido-4-imidazolecarboxamide. IMP + H2O <=> 1-(5'-Phosphoribosyl)-5-formamido-4-imidazolecarboxamide (R01127, EC 3.5.4.10). Catalysed by phosphoribosylaminoimidazolecarboxamide formyltransferase / IMP cyclohydrolase: purH (HYN24_13455).
- IMP <=> Xanthosine 5'-phosphate. IMP + NAD+ + H2O <=> Xanthosine 5'-phosphate + NADH + H+ (R01130, EC 1.1.1.205). Catalysed by IMP dehydrogenase: HYN24_07755.
- Xanthosine 5'-phosphate <=> Xanthine. Xanthosine 5'-phosphate + Diphosphate <=> Xanthine + 5-Phospho-alpha-D-ribose 1-diphosphate (R02142, EC 2.4.2.8). Catalysed by hypoxanthine phosphoribosyltransferase: HYN24_08645.
- Xanthosine 5'-phosphate <=> Xanthosine. Xanthosine 5'-phosphate + H2O <=> Xanthosine + Orthophosphate (R02719, EC 3.1.3.5). Catalysed by 5'/3'-nucleotidase: surE (HYN24_08535).
- Xanthosine <=> Xanthine. Xanthosine + Orthophosphate <=> Xanthine + alpha-D-Ribose 1-phosphate (R02297, EC 2.4.2.1). Catalysed by purine/pyrimidine-nucleoside phosphorylase: HYN24_04935.
- Sulfate <=> Adenylyl sulfate. ATP + Sulfate <=> Diphosphate + Adenylyl sulfate (R00529, EC 2.7.7.4). Catalysed by sulfate adenylyltransferase subunit 1: HYN24_10050; sulfate adenylyltransferase subunit 2: cysD (HYN24_10045).
- 5-Phosphoribosylamine <=> 5-Phospho-alpha-D-ribose 1-diphosphate. 5-Phosphoribosylamine + Diphosphate + L-Glutamate <=> L-Glutamine + 5-Phospho-alpha-D-ribose 1-diphosphate + H2O (R01072, EC 2.4.2.14). Catalysed by amidophosphoribosyltransferase: HYN24_11450.
- L-Leucine <=> 4-Methyl-2-oxopentanoate. L-Leucine + 2-Oxoglutarate <=> 4-Methyl-2-oxopentanoate + L-Glutamate (R01090, EC 2.6.1.42). Catalysed by branched-chain amino acid aminotransferase: HYN24_11885.
- Butanoyl-CoA <=> Crotonoyl-CoA. Butanoyl-CoA + FAD <=> FADH2 + Crotonoyl-CoA (R01175, EC 1.3.8.1). Catalysed by butyryl-CoA dehydrogenase: HYN24_00505.
- Apo-[acyl-carrier protein] <=> Acyl-carrier protein. CoA + Apo-[acyl-carrier protein] <=> Adenosine 3',5'-bisphosphate + Acyl-carrier protein (R01625, EC 2.7.8.7). Catalysed by holo-[acyl-carrier protein] synthase: HYN24_07205.
- (S)-3-Hydroxybutanoyl-CoA <=> Acetoacetyl-CoA. (S)-3-Hydroxybutanoyl-CoA + NAD+ <=> Acetoacetyl-CoA + NADH + H+ (R01975, EC 1.1.1.35). Catalysed by 3-hydroxyacyl-CoA dehydrogenase / enoyl-CoA hydratase / 3-hydroxybutyryl-CoA epimerase: HYN24_05790.
- N-Acetylornithine <=> N-Acetyl-L-glutamate 5-semialdehyde. N-Acetylornithine + 2-Oxoglutarate <=> N-Acetyl-L-glutamate 5-semialdehyde + L-Glutamate (R02283, EC 2.6.1.11). Catalysed by acetylornithine/N-succinyldiaminopimelate aminotransferase: HYN24_04910.
- (S)-3-Hydroxybutanoyl-CoA <=> Crotonoyl-CoA. (S)-3-Hydroxybutanoyl-CoA <=> Crotonoyl-CoA + H2O (R03026, EC 4.2.1.17). Catalysed by enoyl-CoA hydratase: HYN24_00885; 3-hydroxyacyl-CoA dehydrogenase / enoyl-CoA hydratase / 3-hydroxybutyryl-CoA epimerase: HYN24_05790.
- (S)-2-Methylbutanoyl-CoA <=> 2-Methylbut-2-enoyl-CoA. (S)-2-Methylbutanoyl-CoA + Acceptor <=> 2-Methylbut-2-enoyl-CoA + Reduced acceptor (R03172, EC 1.3.8.1). Catalysed by butyryl-CoA dehydrogenase: HYN24_00505.
- 5-Phosphoribosylamine <=> 5'-Phosphoribosylglycinamide. ATP + 5-Phosphoribosylamine + Glycine <=> ADP + Orthophosphate + 5'-Phosphoribosylglycinamide (R04144, EC 6.3.4.13). Catalysed by phosphoribosylamine---glycine ligase: HYN24_13465.
- 5'-Phosphoribosylglycinamide <=> 5'-Phosphoribosyl-N-formylglycinamide. 10-Formyltetrahydrofolate + 5'-Phosphoribosylglycinamide <=> Tetrahydrofolate + 5'-Phosphoribosyl-N-formylglycinamide (R04325, EC 2.1.2.2). Catalysed by phosphoribosylglycinamide formyltransferase 1: HYN24_04220.
- 5'-Phosphoribosyl-N-formylglycinamide <=> 2-(Formamido)-N1-(5'-phosphoribosyl)acetamidine. ATP + 5'-Phosphoribosyl-N-formylglycinamide + L-Glutamine + H2O <=> ADP + Orthophosphate + 2-(Formamido)-N1-(5'-phosphoribosyl)acetamidine + L-Glutamate (R04463, EC 6.3.5.3). Catalysed by phosphoribosylformylglycinamidine synthase: HYN24_07540.
- 2-(Formamido)-N1-(5'-phosphoribosyl)acetamidine <=> Aminoimidazole ribotide. ATP + 2-(Formamido)-N1-(5'-phosphoribosyl)acetamidine <=> ADP + Orthophosphate + Aminoimidazole ribotide (R04208, EC 6.3.3.1). Catalysed by phosphoribosylformylglycinamidine cyclo-ligase: HYN24_04160.
- Aminoimidazole ribotide <=> 5-Carboxyamino-1-(5-phospho-D-ribosyl)imidazole. ATP + Aminoimidazole ribotide + HCO3- <=> ADP + Orthophosphate + 5-Carboxyamino-1-(5-phospho-D-ribosyl)imidazole (R07404, EC 6.3.4.18). Catalysed by 5-(carboxyamino)imidazole ribonucleotide synthase: HYN24_02385.
- 5-Carboxyamino-1-(5-phospho-D-ribosyl)imidazole <=> 1-(5-Phospho-D-ribosyl)-5-amino-4-imidazolecarboxylate (R07405, EC 5.4.99.18). Catalysed by 5-(carboxyamino)imidazole ribonucleotide mutase: purE (HYN24_01985), purE (HYN24_02380).
- 1-(5-Phospho-D-ribosyl)-5-amino-4-imidazolecarboxylate <=> 1-(5'-Phosphoribosyl)-5-amino-4-(N-succinocarboxamide)-imidazole. ATP + 1-(5-Phospho-D-ribosyl)-5-amino-4-imidazolecarboxylate + L-Aspartate <=> ADP + Orthophosphate + 1-(5'-Phosphoribosyl)-5-amino-4-(N-succinocarboxamide)-imidazole (R04591, EC 6.3.2.6). Catalysed by phosphoribosylaminoimidazole-succinocarboxamide synthase: HYN24_13365.
- 1-(5'-Phosphoribosyl)-5-amino-4-(N-succinocarboxamide)-imidazole <=> 1-(5'-Phosphoribosyl)-5-amino-4-imidazolecarboxamide. 1-(5'-Phosphoribosyl)-5-amino-4-(N-succinocarboxamide)-imidazole <=> Fumarate + 1-(5'-Phosphoribosyl)-5-amino-4-imidazolecarboxamide (R04559, EC 4.3.2.2). Catalysed by adenylosuccinate lyase: HYN24_11855.
- 1-(5'-Phosphoribosyl)-5-amino-4-imidazolecarboxamide <=> 1-(5'-Phosphoribosyl)-5-formamido-4-imidazolecarboxamide. 10-Formyltetrahydrofolate + 1-(5'-Phosphoribosyl)-5-amino-4-imidazolecarboxamide <=> Tetrahydrofolate + 1-(5'-Phosphoribosyl)-5-formamido-4-imidazolecarboxamide (R04560, EC 2.1.2.3). Catalysed by phosphoribosylaminoimidazolecarboxamide formyltransferase / IMP cyclohydrolase: purH.
- 5'-Phosphoribosylglycinamide <=> 5'-Phosphoribosyl-N-formylglycinamide. Formate + ATP + 5'-Phosphoribosylglycinamide <=> ADP + Orthophosphate + 5'-Phosphoribosyl-N-formylglycinamide (R06974, EC 6.3.1.21). Catalysed by phosphoribosylglycinamide formyltransferase 2: HYN24_13170.
- (2S,3S)-3-Hydroxy-2-methylbutanoyl-CoA <=> 2-Methylacetoacetyl-CoA. (2S,3S)-3-Hydroxy-2-methylbutanoyl-CoA + NAD+ <=> 2-Methylacetoacetyl-CoA + NADH + H+ (R04203, EC 1.1.1.35). Catalysed by 3-hydroxyacyl-CoA dehydrogenase / enoyl-CoA hydratase / 3-hydroxybutyryl-CoA epimerase: HYN24_05790.
- (2S,3S)-3-Hydroxy-2-methylbutanoyl-CoA <=> 2-Methylbut-2-enoyl-CoA. (2S,3S)-3-Hydroxy-2-methylbutanoyl-CoA <=> 2-Methylbut-2-enoyl-CoA + H2O (R04204, EC 4.2.1.17). Catalysed by enoyl-CoA hydratase: HYN24_00885; 3-hydroxyacyl-CoA dehydrogenase / enoyl-CoA hydratase / 3-hydroxybutyryl-CoA epimerase: HYN24_05790.
- 2-Octaprenyl-6-methoxy-1,4-benzoquinone <=> 2-Octaprenyl-3-methyl-6-methoxy-1,4-benzoquinone. 2-Octaprenyl-6-methoxy-1,4-benzoquinone + S-Adenosyl-L-methionine <=> 2-Octaprenyl-3-methyl-6-methoxy-1,4-benzoquinone + S-Adenosyl-L-homocysteine (R04990). Catalysed by demethylmenaquinone methyltransferase / 2-methoxy-6-polyprenyl-1,4-benzoquinol methylase: ubiE.
- Ethanol <=> Acetaldehyde. Ethanol + 2 Ferricytochrome c <=> 2 Ferrocytochrome c + Acetaldehyde + 2 H+ (R05198, EC 1.1.2.8). Catalysed by alcohol dehydrogenase (cytochrome c): HYN24_02985, HYN24_10930.
- 2-Octaprenyl-3-methyl-5-hydroxy-6-methoxy-1,4-benzoquinone <=> Ubiquinone-8. 2-Octaprenyl-3-methyl-5-hydroxy-6-methoxy-1,4-benzoquinone + S-Adenosyl-L-methionine <=> Ubiquinone-8 + S-Adenosyl-L-homocysteine (R05614, EC 2.1.1.64). Catalysed by 2-polyprenyl-6-hydroxyphenyl methylase / 3-demethylubiquinone-9 3-methyltransferase: ubiG.
- UDP-glucose <=> D-Glucose 1-phosphate. UTP + D-Glucose 1-phosphate <=> Diphosphate + UDP-glucose (R00289, EC 2.7.7.9). Catalysed by UTP--glucose-1-phosphate uridylyltransferase: galU (HYN24_08650), galU (HYN24_08765).
- D-Fructose <=> D-Fructose 6-phosphate. ATP + D-Fructose <=> ADP + D-Fructose 6-phosphate (R00760, EC 2.7.1.4). Catalysed by fructokinase: HYN24_00175.
- Prephytoene diphosphate <=> all-trans-Phytoene + Diphosphate (R07270, EC 2.5.1.32). Catalysed by 15-cis-phytoene synthase: hpnD.
- Enzyme N6-(dihydrolipoyl)lysine + NAD+ <=> Enzyme N6-(lipoyl)lysine + NADH + H+ (R07618, EC 1.8.1.4). Catalysed by dihydrolipoyl dehydrogenase: lpdA.

Other genes on the map:
- plsX (HYN24_07110): phosphate acyltransferase PlsX [K03621; EC 2.3.1.274]
- HYN24_00570: sterol-binding protein [K24843]

This pathway is Biosynthesis of secondary metabolites - Dechloromonas sp. HYN0024.
KEGG pathway dey01110

Modules complete in this genome:
- Valine/isoleucine biosynthesis, pyruvate => valine / 2-oxobutanoate => isoleucine (M00019)
- Cysteine biosynthesis, serine => cysteine (M00021)
- Shikimate pathway, phosphoenolpyruvate + erythrose-4P => chorismate (M00022)
- Tryptophan biosynthesis, chorismate => tryptophan (M00023)
- Phenylalanine biosynthesis, chorismate => phenylpyruvate => phenylalanine (M00024)
- Histidine biosynthesis, PRPP => histidine (M00026)
- Glyoxylate cycle (M00012)
- Ubiquinone biosynthesis, prokaryotes, chorismate (+ polyprenyl-PP) => ubiquinol (M00117)
- Threonine biosynthesis, aspartate => homoserine => threonine (M00018)
- Heme biosynthesis, plants and bacteria, glutamate => heme (M00121)
- Leucine biosynthesis, 2-oxoisovalerate => 2-oxoisocaproate (M00432)
- dTDP-L-Rha biosynthesis, Glc-1P => dTDP-L-Rha (M00793)
- Ubiquinone biosynthesis, O2-independent, prokaryotes, chorismate (+ polyprenyl-PP) => ubiquinol (M00989)
